Pentose and glucuronate interconversions in Caldilinea aerophila (strain DSM 14535 / JCM 11387 / NBRC 104270 / STL-6-O1)
Subsystem of Path2Models BMID000000141907, a genome-scale metabolic model of Caldilinea aerophila (strain DSM 14535 / JCM 11387 / NBRC 104270 / STL-6-O1). It holds 9 reactions and 18 genes.
The model assigns no subsystems; reactions are grouped by the KEGG pathway of their KEGG reaction, so a group may be only a fragment of its pathway. Arrows are two-way because the pipeline did not curate directions.

reaction | equation | compartment | EC | gene rule | PMID
MNXR4653_i: D-Ribulose-5-phosphate 3-epimerase | D-xylulose 5-phosphate(2-) <-> D-ribulose 5-phosphate(2-) | intracellular | 5.1.3.1 | CLDAP_41160 | -
MNXR4588_i: L-ribulose-5-phosphate 4-epimerase | D-xylulose 5-phosphate(2-) <-> L-ribulose 5-phosphate(2-) | intracellular | 5.1.3.4 | CLDAP_28240 | -
MNXR35620_i: ATP:D-xylulose 5-phosphotransferase | H(+) + D-xylulose 5-phosphate(2-) + ADP <-> ATP + D-Xylulose | intracellular | 2.7.1.17 | CLDAP_00290 or CLDAP_06750 or CLDAP_13670 or CLDAP_24790 or CLDAP_26850 or CLDAP_27110 or CLDAP_32160 or CLDAP_32340 or CLDAP_34620 or CLDAP_40670 | -
MNXR32599_i: Xylitol:NAD+ 2-oxidoreductase (D-xylulose-forming) | H(+) + NADH(2-) + D-Xylulose <-> xylitol + NAD(+) | intracellular | 1.1.1.9 | CLDAP_13590 | -
MNXR24865_i: UDP-glucose:NAD+ 6-oxidoreductase | H2O + UDP-D-glucose(2-) + 2 NAD(+) <-> 3 H(+) + 2 NADH(2-) + UDP-alpha-D-glucuronate(3-) | intracellular | 1.1.1.22 | CLDAP_35420 | -
MNXR37123_i: UTP:alpha-D-glucose-1-phosphate uridylyltransferase | H(+) + diphosphate(3-) + UDP-D-glucose(2-) <-> H(+) + UTP (3-) + alpha-D-glucose 1-phosphate(2-) | intracellular | 2.7.7.9 | CLDAP_27530 or CLDAP_34490 | -
MNXR2849_i: D-glucuronate aldose-ketose-isomerase | D-glucopyranuronate <-> D-fructuronate | intracellular | 5.3.1.12 | CLDAP_29610 | -
MNXR55612_i: D-Galacturonate aldose-ketose-isomerase | D-Tagaturonate <-> alpha-D-galacturonate | intracellular | 5.3.1.12 | CLDAP_29610 | -
MNXR59298_i: ATP:L-xylulose 1-phosphotransferase | ATP + L-Xylulose <-> ADP + L-Xylulose 1-phosphate | intracellular | 2.7.1.5 | CLDAP_32220 | -

Genes: CLDAP_41160, CLDAP_28240, CLDAP_00290, CLDAP_06750, CLDAP_13670, CLDAP_24790, CLDAP_26850, CLDAP_27110, CLDAP_32160, CLDAP_32340, CLDAP_34620, CLDAP_40670, CLDAP_13590, CLDAP_27530, CLDAP_34490, CLDAP_35420, CLDAP_29610, CLDAP_32220